AGORA2 Klebsiella pneumoniae subsp pneumoniae KPNIH22: Plant polysaccharide degradation
Organism: Klebsiella pneumoniae subsp pneumoniae KPNIH22
10 reactions and 9 genes.
Reactions are grouped by the subsystem they have in other AGORA2 strains.

1. UDP-apiose:apigenin 7-O-beta-D-glucoside 2-O-beta-D-apiofuranosyltransferase (ABGAFT)
   Apigenin 7-O-beta-D-glucoside + UDP-apiose ⇌ Apigenin 7-O-[beta-D-apiosyl-(1->2)-beta-D-glucoside] + H+ + UDP  (cytoplasm)
   Genes: KPNIH22_RS23650

2. arabinotriose arabinosidase, periplasmatic (ARABASE3epp)
   Arabinotriose + 2 H2O → 3 L-arabinose  (periplasm)

3. ATP:L-arabinose 1-phosphotransferase (ARABPT)
   L-arabinose + ATP ⇌ ADP + beta-L-Arabinose 1-phosphate  (cytoplasm)
   Genes: WP_002882885.1 or KPNIH22_RS11615

4. a-galactosidase (stachyose) (STYSGH), EC 3.2.1.22
   H2O + Stachyose ⇌ D-Galactose + Raffinose  (cytoplasm)
   Genes: WP_004151861.1 or KPNIH22_RS11665 or KPNIH22_RS11895

5. Raffinose galactohydrolase (RAFGH), EC 3.2.1.22
   H2O + Raffinose → D-Galactose + Sucrose  (cytoplasm)
   Genes: WP_004151861.1 or KPNIH22_RS11895 or KPNIH22_RS11665

6. sucrose hydrolyzing enzyme (SUCR), EC 3.2.1.26
   H2O + Sucrose → D-Fructose + D-glucose  (cytoplasm)

7. raffinose hydrolyzing enzyme (RAFH), EC 3.2.1.26
   H2O + Raffinose → D-Fructose + Melibiose  (cytoplasm)

8. a-galactosidase (melibiose) (GALS3), EC 3.2.1.22
   H2O + Melibiose → D-Galactose + D-glucose  (cytoplasm)
   Genes: KPNIH22_RS11665 or KPNIH22_RS11895 or WP_004151861.1

9. Vicianin hydrolase (VCNH)
   Benzaldehyde cyanohydrin + Vicianose ⇌ H2O + (R)-Vicianin  (cytoplasm)
   Genes: KPNIH22_RS17730 or KPNIH22_RS21355 or KPNIH22_RS21005

10. Xylotetraose degradation (XYLOTTR_DEG)
   4 H2O + Xylooligosaccharide, xylotetraose → 4 aldehydo-D-xylose  (cytoplasm)

Genes: KPNIH22_RS23650, WP_002882885.1, KPNIH22_RS11615, KPNIH22_RS11665, KPNIH22_RS11895, WP_004151861.1, KPNIH22_RS17730, KPNIH22_RS21355, KPNIH22_RS21005